2420308.3 (emmamglass/Bacterial_Pathogens_GENRE_Database): Arginine and proline metabolism
Organism: Streptococcus sp. FDAARGOS_520
17 reactions and 24 genes.
The model file names no subsystems; reactions are grouped by the subsystem or pathway that their identifiers have in BiGG, VMH, KEGG or MetaCyc, so a group may be only a fragment of its pathway.
The model names genes by KEGG entries, such as blh:BaLi_c23370. These are probably homologs, not this organism's own genes.

reaction | equation | compartment | EC | gene rule | PMID
Acetyl-Coa:Putrescine N-Acetyltransferase | Putrescine + Acetyl-CoA -> N-Acetylputrescine + CoA + H+ | cytosol | 2.3.1.57 | blh:BaLi_c23370 or cdq:BOQ54_14560 or pms:KNP414_04298 or wko:WKK_01060 or tje:TJEJU_1816 or fmg:HYN48_00045 | -
Carbamoyl-phosphate:L-ornithine carbamoyltransferase | Ornithine + Carbamoylphosphate -> Citrulline + Phosphate + H+ | cytosol | 2.1.3.3 | sag:SAG2165 or sag:SAG2126 or csci:HDCHBGLK_00892 or stq:Spith_0607 | -
L-Ornithine Ammonia-Lyase (Cyclizing; L-Proline-Forming) | Ornithine -> L-Proline + NH3 | cytosol | 4.3.1.12 | car:cauri_1343 | -
Proline Racemase | L-Proline -> D-Proline | cytosol | 5.1.1.4 | hdi:HDIA_0807 | -
1-pyrroline-5-carboxylate reductase | NADP + L-Proline <-> 1-Pyrroline-5-carboxylate + NADPH + 2 H+ | cytosol | 1.5.1.2 | fpla:A4U99_07255 or sag:SAG0173 | -
1-pyrroline-5-carboxylate reductase | NAD + L-Proline <-> NADH + 2 H+ + 1-Pyrroline-5-carboxylate | cytosol | 1.5.1.2 | fpla:A4U99_07255 or sag:SAG0173 | -
rxn05776 | L-Proline -> H2O | cytosol | 3.4.11.5 | - | -
HPROa | trans-4-Hydroxy-L-proline + NAD <-> 3-Hydroxy-L-1-pyrroline-5-carboxylate + NADH + 2 H+ | cytosol | 1.5.1.2 | fpla:A4U99_07255 or sag:SAG0173 | -
L-hydroxyproline dehydrogenase (NADP) | NADP + trans-4-Hydroxy-L-proline <-> NADPH + 2 H+ + 3-Hydroxy-L-1-pyrroline-5-carboxylate | cytosol | 1.5.1.2 | fpla:A4U99_07255 or sag:SAG0173 | -
4-Guanidinobutanamide amidohydrolase | 4-Guanidinobutanamide + H2O -> 4-Guanidinobutanoate + NH3 | cytosol | 3.5.1.4 | lagg:B0E33_10030 or sag:SAG1611 or sag:SAG1474 | -
Creatinine amidohydrolase | Creatinine + H2O <-> Creatine | cytosol | 3.5.2.10 | crs:FQB35_12790 | -
ARGININE-DEIMINASE-RXN | H2O + L-Arginine -> NH3 + Citrulline | cytosol | 3.5.3.6 | sag:SAG2163 | -
4-(Glutamylamino)butanoate amidohydrolase | gamma-Glutamyl-GABA + H2O <-> GABA + L-Glutamate | cytosol | 3.5.1.94 | kpv:KPNIH29_09480 | -
Amino-Acid N-Acetyltransferase | Acetyl-CoA + L-Glutamate -> N-Acetyl-L-glutamate + CoA + H+ | cytosol | 2.3.1.1 | aoi:AORI_2263 | -
ATP-L-glutamate 5-phosphotransferase | ATP + L-Glutamate <-> ADP + L-Glutamyl 5-phosphate | cytosol | 2.7.2.11 | sag:SAG0283 | -
Glutamate-5-Semialdehyde Dehydrogenase, Glyoxysome | L-Glutamyl 5-phosphate + NADPH + H+ -> L-Glutamate5-semialdehyde + NADP + Phosphate | cytosol | 1.2.1.41 | sag:SAG0284 | -
Urea-1-carboxylate amidohydrolase | Allophanate + H2O + 3 H+ -> 2 CO2 + 2 NH3 | cytosol | 3.5.1.54 | ndp:E2C04_14660 | -

Genes: blh:BaLi_c23370, cdq:BOQ54_14560, pms:KNP414_04298, wko:WKK_01060, tje:TJEJU_1816, fmg:HYN48_00045, sag:SAG2165, sag:SAG2126, csci:HDCHBGLK_00892, stq:Spith_0607, hdi:HDIA_0807, car:cauri_1343, fpla:A4U99_07255, sag:SAG0173, lagg:B0E33_10030, sag:SAG1611, sag:SAG1474, aoi:AORI_2263, sag:SAG0284, crs:FQB35_12790, sag:SAG2163, kpv:KPNIH29_09480, ndp:E2C04_14660, sag:SAG0283